Valine, leucine and isoleucine biosynthesis in Bacteroidales bacterium UBA4318
Subsystem of 1950565.0 (lanl/friendlyNets), a genome-scale metabolic model of Bacteroidales bacterium UBA4318. It holds 11 reactions and 18 genes.
The model file names no subsystems; reactions are grouped by the subsystem or pathway that their identifiers have in BiGG, VMH, KEGG or MetaCyc, so a group may be only a fragment of its pathway.

1. acetyl-CoA:3-methyl-2-oxobutanoate C-acetyltransferase (thioester-hydrolysing, carboxymethyl-forming) (rxn00902_c0), EC 2.3.3.13, 4.1.3.12
   H2O + Acetyl-CoA + 3-Methyl-2-oxobutanoate -> 2-Isopropylmalate + CoA + H+  (cytosol)
   Genes: MDA3821383.1

2. 2-Isopropylmalate hydro-lyase (rxn02789_c0), EC 4.2.1.33
   2-Isopropylmalate <-> H2O + 2-Isopropylmaleate  (cytosol)
   Genes: ((MDA3822714.1 or MDA3823048.1) and (MDA3823047.1 or MDA3822713.1 or MDA3824228.1 or MDA3824230.1)) or MDA3822714.1 or MDA3823048.1 or MDA3823047.1 or MDA3822713.1 or MDA3824228.1 or MDA3824230.1

3. 3-Isopropylmalate hydro-lyase (rxn02811_c0), EC 4.2.1.33
   3-Isopropylmalate <-> 2-Isopropylmaleate + H2O  (cytosol)
   Genes: ((MDA3822714.1 or MDA3823048.1) and (MDA3823047.1 or MDA3822713.1 or MDA3824228.1 or MDA3824230.1)) or MDA3822714.1 or MDA3823048.1 or MDA3823047.1 or MDA3822713.1 or MDA3824228.1 or MDA3824230.1

4. (R)-2,3-Dihydroxy-3-methylpentanoate:NADP+ oxidoreductase (isomerizing) (rxn03435_c0), EC 1.1.1.86
   2,3-Dihydroxy-3-methylvalerate + NADP <-> (R)-3-Hydroxy-3-methyl-2-oxopentanoate + NADPH + H+  (cytosol)
   Genes: MDA3824013.1

5. 3-Isopropylmalate:NAD+ oxidoreductase (rxn03062_c0), EC 1.1.1.85
   NAD + 3-Isopropylmalate <-> 2-isopropyl-3-oxosuccinate + NADH + H+  (cytosol)
   Genes: MDA3822196.1 or MDA3822716.1 or MDA3821971.1

6. 2-Oxo-4-methyl-3-carboxypentanoate decarboxylation (rxn01208_c0)
   H+ + 2-isopropyl-3-oxosuccinate -> CO2 + 4MOP  (cytosol)

7. (R)-2,3-Dihydroxy-3-methylpentanoate hydro-lyase (rxn03437_c0), EC 4.2.1.9
   2,3-Dihydroxy-3-methylvalerate -> H2O + 3MOP  (cytosol)
   Genes: MDA3821355.1 or MDA3821848.1

8. (2R,3S)-3-methylmalate:NAD+ oxidoreductase (rxn00735_c0), EC 1.1.1.85
   NADH + CO2 + 2-Oxobutyrate <-> D-erythro-3-Methylmalate + NAD  (cytosol)
   Genes: MDA3822196.1 or MDA3822716.1 or MDA3821971.1

9. (R)-2,3-Dihydroxy-3-methylbutanoate:NADP+ oxidoreductase (isomerizing) (rxn03068_c0), EC 1.1.1.86
   NADP + 2,3-Dihydroxy-isovalerate <-> 2-Oxo-3-hydroxyisovalerate + NADPH + H+  (cytosol)
   Genes: MDA3824013.1

10. rxn05109 (rxn05109_c0), EC 2.3.1.182
   H2O + Pyruvate + Acetyl-CoA -> D-Citramalate + CoA + H+  (cytosol)
   Genes: MDA3822715.1

11. pyruvate:2-oxobutanoate acetaldehydetransferase (decarboxylating) (rxn08043_c0), EC 2.2.1.6
   Pyruvate + H+ + 2-Oxobutyrate -> 2-Aceto-2-hydroxybutanoate + CO2  (cytosol)
   Genes: MDA3821356.1 or MDA3821849.1 or MDA3824011.1 or MDA3824012.1